One subsystem of Rectum.out.p_ctg.gfa.seq.fa.len.linear.fa.bin.1282 (ParkinsonLab/ChickenGIT_modeling), a genome-scale metabolic model of an organism or community that the file does not name: 59 reactions and 9 genes.
The model file names no subsystems; reactions are grouped by the subsystem or pathway that their identifiers have in BiGG, VMH, KEGG or MetaCyc, so a group may be only a fragment of its pathway.

1. zinc transport via ABC system, EC 3.A.1.15.-, 7.2.2.s
   H2O [cytosol] + ATP [cytosol] + Zn2+ [extracellular space] → ADP [cytosol] + Phosphate [cytosol] + H+ [cytosol] + Zn2+ [cytosol]
   Genes: Rectum_out_p_ctg_gfa_seq_fa_len_linear_f_264992_267028 or Rectum_out_p_ctg_gfa_seq_fa_len_linear_f_944173_945945

2. calcium efflux  via ABC system, EC 3.6.3.-, 3.6.3.8, 7.2.2.h
   H2O [cytosol] + ATP [cytosol] + Ca2+ [cytosol] → ADP [cytosol] + Phosphate [cytosol] + H+ [cytosol] + Ca2+ [extracellular space]
   Genes: Rectum_out_p_ctg_gfa_seq_fa_len_linear_f_264992_267028 or Rectum_out_p_ctg_gfa_seq_fa_len_linear_f_696055_693458

3. iron (II) transport via ABC system
   H2O [cytosol] + ATP [cytosol] + Fe2+ [extracellular space] → ADP [cytosol] + Phosphate [cytosol] + H+ [cytosol] + Fe2+ [cytosol]
   Genes: Rectum_out_p_ctg_gfa_seq_fa_len_linear_f_264992_267028 or Rectum_out_p_ctg_gfa_seq_fa_len_linear_f_607863_606484

4. Mercury (Hg+2) ABC transporter (periplasm)
   H2O [cytosol] + ATP [cytosol] + Hg2+ [cytosol] → ADP [cytosol] + Phosphate [cytosol] + H+ [cytosol] + Hg2+ [extracellular space]
   Genes: Rectum_out_p_ctg_gfa_seq_fa_len_linear_f_264992_267028

5. Mg2+-importing ATPase, EC 3.6.3.2, 7.2.2.m
   H2O [cytosol] + ATP [cytosol] + Mg [extracellular space] → ADP [cytosol] + Phosphate [cytosol] + H+ [cytosol] + Mg [cytosol]
   Genes: Rectum_out_p_ctg_gfa_seq_fa_len_linear_f_696046_693482

6. Lead (Pb+2) ABC transporter
   H2O [cytosol] + ATP [cytosol] + Pb [cytosol] → ADP [cytosol] + Phosphate [cytosol] + H+ [cytosol] + Pb [extracellular space]
   Genes: Rectum_out_p_ctg_gfa_seq_fa_len_linear_f_265382_267031

7. Copper transport via ABC system
   H2O [cytosol] + ATP [cytosol] + Cu2+ [extracellular space] → ADP [cytosol] + Phosphate [cytosol] + H+ [cytosol] + Cu2+ [cytosol]
   Genes: Rectum_out_p_ctg_gfa_seq_fa_len_linear_f_264983_267022

8. folate ABC transporter
   H2O [cytosol] + ATP [cytosol] + Folate [extracellular space] → ADP [cytosol] + Phosphate [cytosol] + H+ [cytosol] + Folate [cytosol]
   Genes: Rectum_out_p_ctg_gfa_seq_fa_len_linear_f_791782_791009

9. 5-Methylthio-D-ribose transport in/out via proton symport
   H+ [extracellular space] + 5-Methylthio-D-ribose [extracellular space] ⇌ H+ [cytosol] + 5-Methylthio-D-ribose [cytosol]

10. propionate transp or t in via proton symp or t, EC 2.A.20.-.-
   H+ [extracellular space] + Propionate [extracellular space] ⇌ H+ [cytosol] + Propionate [cytosol]

11. (S)-Propane-1,2-diol transport via diffusion (extracellular to periplasm)
   1,2-Propanediol [cytosol] ⇌ 1,2-Propanediol [extracellular space]

12. acetaldehyde transport via diffusion (extracellular to periplasm)
   Acetaldehyde [cytosol] ⇌ Acetaldehyde [extracellular space]

13. Cyanide transport via diffusion (extracellular to periplasm)
   HCN [cytosol] ⇌ HCN [extracellular space]

14. Dimethyl sulfide transport via diffusion (extracellular to periplasm)
   Methyl sulfide [cytosol] ⇌ Methyl sulfide [extracellular space]

15. formaldehyde transport via diffusion (extracellular to periplasm)
   Formaldehyde [cytosol] ⇌ Formaldehyde [extracellular space]

16. Glyceraldehyde transport via diffusion (extracellular to periplasm)
   D-Glyceraldehyde [cytosol] ⇌ D-Glyceraldehyde [extracellular space]

17. molybdate transport via diffusion (extracellular to periplasm)
   Molybdate [cytosol] ⇌ Molybdate [extracellular space]

18. nitrious oxide transport via diffusion (extracellular to periplasm)
   Nitrous oxide [cytosol] ⇌ Nitrous oxide [extracellular space]

19. nitric oxide transport via diffusion (extracellular to periplasm)
   NO [cytosol] ⇌ NO [extracellular space]

20. propanal transport via diffusion (extracellular to periplasm)
   Propanal [cytosol] ⇌ Propanal [extracellular space]

21. Trimethylamine N-oxide transport via diffusion (extracellular to periplasm)
   (CH3)3NO [cytosol] ⇌ (CH3)3NO [extracellular space]

22. Methanethiol Transport
   MTTL [extracellular space] ⇌ MTTL [cytosol]

23. Methane Transport
   Methane [extracellular space] ⇌ Methane [cytosol]

24. Nitrogen exchange, diffusion
   N2 [extracellular space] ⇌ N2 [cytosol]

25. Ex16
   hn [extracellular space] ⇌ hn [cytosol]

26. TrnRxn_cpd03662
   n-Butanol [cytosol] ⇌ n-Butanol [extracellular space]

27. Acetone diffusion
   Acetone [cytosol] ⇌ Acetone [extracellular space]

28. rxn90023_c0
   1,3-Propanediol [cytosol] ⇌ 1,3-Propanediol [extracellular space]

29. Na+ Glutamine symporter
   Na+ [extracellular space] + L-Glutamine [extracellular space] ⇌ L-Glutamine [cytosol] + Na+ [cytosol]

30. Riboflavin permease
   Riboflavin [extracellular space] ⇌ Riboflavin [cytosol]

31. Branched chain amino acid:H+ symporter (Isoleucine)
   H+ [extracellular space] + L-Isoleucine [extracellular space] ⇌ H+ [cytosol] + L-Isoleucine [cytosol]

32. HISt2
   H+ [extracellular space] + L-Histidine [extracellular space] ⇌ H+ [cytosol] + L-Histidine [cytosol]

33. Arginine symporter
   H+ [extracellular space] + L-Arginine [extracellular space] ⇌ H+ [cytosol] + L-Arginine [cytosol]

34. arginine/ornithine antiporter (periplasm)
   L-Arginine [extracellular space] + Ornithine [cytosol] ⇌ L-Arginine [cytosol] + Ornithine [extracellular space]

35. Pantothenate reversible transport via proton symport
   H+ [extracellular space] + PAN [extracellular space] ⇌ H+ [cytosol] + PAN [cytosol]

36. chorismate transport in/out via proton symport
   H+ [extracellular space] + Chorismate [extracellular space] ⇌ H+ [cytosol] + Chorismate [cytosol]

37. manganese transport in via proton antiport, EC 2.A.55.-.-
   2 H+ [cytosol] + Mn2+ [extracellular space] ⇌ Mn2+ [cytosol] + 2 H+ [extracellular space]

38. L-valine transport in via proton symport
   H+ [extracellular space] + L-Valine [extracellular space] ⇌ H+ [cytosol] + L-Valine [cytosol]

39. Thiamine transporter
   H+ [extracellular space] + Thiamin [extracellular space] ⇌ H+ [cytosol] + Thiamin [cytosol]

40. L-methionine reversible transport via proton symport
   H+ [extracellular space] + L-Methionine [extracellular space] ⇌ H+ [cytosol] + L-Methionine [cytosol]

41. pantothenate mitochondrial transport
   Pantoate [cytosol] ⇌ Pantoate [extracellular space]

42. sulfate transport via sodium symport
   2 Na+ [extracellular space] + Sulfate [extracellular space] ⇌ 2 Na+ [cytosol] + Sulfate [cytosol]

43. Na(+)-translocating ferredoxin:NAD(+) oxidoreductase complex
   H+ [cytosol] + NAD [cytosol] + 2 Na+ [cytosol] + 2 Reducedferredoxin [cytosol] → NADH [cytosol] + 2 Na+ [extracellular space] + 2 Oxidizedferredoxin [cytosol]

44. ferredoxin hydrogenase (chemiosmosis), EC 1.12.7.2
   4 H+ [cytosol] + 2 Reducedferredoxin [cytosol] ⇌ 2 Oxidizedferredoxin [cytosol] + 2 H+ [extracellular space] + H2 [cytosol]

45. hydrogen transport via diffusion (extracellular to periplasm)
   H2 [cytosol] ⇌ H2 [extracellular space]

46. pyruvate reversible transport via proton symport
   H+ [extracellular space] + Pyruvate [extracellular space] ⇌ H+ [cytosol] + Pyruvate [cytosol]

47. ATP phosphohydrolase (polar-amino-acid-importing), EC 3.6.3.21
   H2O [cytosol] + ATP [cytosol] + Glycine [extracellular space] → ADP [cytosol] + Phosphate [cytosol] + H+ [cytosol] + Glycine [cytosol]

48. Na+/glutamate symport
   Na+ [extracellular space] + L-Glutamate [extracellular space] ⇌ L-Glutamate [cytosol] + Na+ [cytosol]

49. fatty-acid-CoA ligase (hexanoate transport via vectoral Co-A coupling), EC 6.2.1.2, 6.2.1.3
   ATP [cytosol] + CoA [cytosol] + H+ [extracellular space] + Hexanoate [extracellular space] → 2 H+ [cytosol] + AMP [cytosol] + PPi [cytosol] + Hexanoyl-CoA [cytosol]

50. CoA transporter
   CoA [extracellular space] ⇌ CoA [cytosol]

51. Heme transport via ABC system
   H2O [cytosol] + ATP [cytosol] + Heme [extracellular space] → ADP [cytosol] + Phosphate [cytosol] + H+ [cytosol] + Heme [cytosol]
   Genes: Rectum_out_p_ctg_gfa_seq_fa_len_linear_f_607863_606484

52. heme-transporting ATPase, EC 3.6.3.41
   H2O [cytosol] + ATP [cytosol] + Heme [cytosol] → ADP [cytosol] + Phosphate [cytosol] + H+ [cytosol] + Heme [extracellular space]
   Genes: Rectum_out_p_ctg_gfa_seq_fa_len_linear_f_607863_606484

53. Cobalt-ABC transport
   H2O [cytosol] + ATP [cytosol] + Co2+ [extracellular space] → ADP [cytosol] + Phosphate [cytosol] + H+ [cytosol] + Co2+ [cytosol]
   Genes: Rectum_out_p_ctg_gfa_seq_fa_len_linear_f_264992_267028 or Rectum_out_p_ctg_gfa_seq_fa_len_linear_f_608199_606439

54. Cobalt (Co+2) ABC transporter (periplasm)
   H2O [cytosol] + ATP [cytosol] + Co2+ [cytosol] → ADP [cytosol] + Phosphate [cytosol] + H+ [cytosol] + Co2+ [extracellular space]
   Genes: Rectum_out_p_ctg_gfa_seq_fa_len_linear_f_264992_267028 or Rectum_out_p_ctg_gfa_seq_fa_len_linear_f_608199_606439

55. cobalt (Co+2) transport out via proton antiport (periplasm)
   Co2+ [cytosol] + 2 H+ [extracellular space] ⇌ 2 H+ [cytosol] + Co2+ [extracellular space]

56. nickel transport via ABC system, EC 3.6.3.24, 7.2.2.i
   H2O [cytosol] + ATP [cytosol] + Ni2+ [extracellular space] → ADP [cytosol] + Phosphate [cytosol] + H+ [cytosol] + Ni2+ [cytosol]
   Genes: Rectum_out_p_ctg_gfa_seq_fa_len_linear_f_264992_267028 or Rectum_out_p_ctg_gfa_seq_fa_len_linear_f_608199_606439 or Rectum_out_p_ctg_gfa_seq_fa_len_linear_f_696046_693482

57. Nickle (Ni+2) ABC transporter (periplasm)
   H2O [cytosol] + ATP [cytosol] + Ni2+ [cytosol] → ADP [cytosol] + Phosphate [cytosol] + H+ [cytosol] + Ni2+ [extracellular space]
   Genes: Rectum_out_p_ctg_gfa_seq_fa_len_linear_f_264992_267028 or Rectum_out_p_ctg_gfa_seq_fa_len_linear_f_608199_606439 or Rectum_out_p_ctg_gfa_seq_fa_len_linear_f_696046_693482

58. Cadmium-translocating P-type ATPase, EC 3.6.3.3, 3.6.3.46, 3.A.3.-.-
   H2O [cytosol] + ATP [cytosol] + Cd2+ [cytosol] → ADP [cytosol] + Phosphate [cytosol] + H+ [cytosol] + Cd2+ [extracellular space]
   Genes: Rectum_out_p_ctg_gfa_seq_fa_len_linear_f_265382_267031 or Rectum_out_p_ctg_gfa_seq_fa_len_linear_f_696046_693482

59. cadmium transport in via ABC system
   H2O [cytosol] + ATP [cytosol] + Cd2+ [extracellular space] → ADP [cytosol] + Phosphate [cytosol] + H+ [cytosol] + Cd2+ [cytosol]
   Genes: Rectum_out_p_ctg_gfa_seq_fa_len_linear_f_265382_267031 or Rectum_out_p_ctg_gfa_seq_fa_len_linear_f_696046_693482

Genes: Rectum_out_p_ctg_gfa_seq_fa_len_linear_f_607863_606484, Rectum_out_p_ctg_gfa_seq_fa_len_linear_f_264992_267028, Rectum_out_p_ctg_gfa_seq_fa_len_linear_f_944173_945945, Rectum_out_p_ctg_gfa_seq_fa_len_linear_f_608199_606439, Rectum_out_p_ctg_gfa_seq_fa_len_linear_f_696046_693482, Rectum_out_p_ctg_gfa_seq_fa_len_linear_f_696055_693458, Rectum_out_p_ctg_gfa_seq_fa_len_linear_f_265382_267031, Rectum_out_p_ctg_gfa_seq_fa_len_linear_f_264983_267022, Rectum_out_p_ctg_gfa_seq_fa_len_linear_f_791782_791009

Subsystem: Transport